Path2Models BMID000000141223: Glycolysis / Gluconeogenesis
Organism: Xenorhabdus nematophila (strain ATCC 19061 / DSM 3370 / LMG 1036 / NCIB 9965 / AN6)
44 reactions and 64 genes.
The model assigns no subsystems; reactions are grouped by the KEGG pathway of their KEGG reaction, so a group may be only a fragment of its pathway. Arrows are two-way because the pipeline did not curate directions.

1. D-fructose-1,6-bisphosphate D-glyceraldehyde-3-phosphate-lyase (glycerone-phosphate-forming) (MNXR2184_i), EC 4.1.2.13
   D-fructofuranose 1,6-bisphosphate(4-) <-> D-glyceraldehyde 3-phosphate + glycerone phosphate  (intracellular)
   Genes: fbaB [XNC1_2688] or fbaA [XNC1_3025] or MetaCyc_GHY4_4301_MONOMER or MetaCyc_GHY4_2681_MONOMER or MetaCyc_GHY4_3014_MONOMER

2. D-glyceraldehyde-3-phosphate:NAD+ oxidoreductase (phosphorylating) (MNXR2549_i), EC 1.2.1.12, 1.2.1.13, 1.2.1.59
   H(+) + NADH(2-) + 3-phosphonato-D-glyceroyl phosphate(4-) <-> D-glyceraldehyde 3-phosphate + NAD(+) + phosphate  (intracellular)
   Genes: gapA [XNC1_2510] or MetaCyc_GHY4_2503_MONOMER

3. D-glyceraldehyde-3-phosphate aldose-ketose-isomerase (MNXR5115_i), EC 5.3.1.1
   glycerone phosphate <-> D-glyceraldehyde 3-phosphate  (intracellular)
   Genes: tpiA [XNC1_0208] or MetaCyc_GHY4_205_MONOMER

4. D-glyceraldehyde-3-phosphate:NADP+ oxidoreductase (phosphorylating) (MNXR2550_i), EC 1.2.1.13, 1.2.1.59
   H(+) + 3-phosphonato-D-glyceroyl phosphate(4-) + NADPH <-> NADP(+) + D-glyceraldehyde 3-phosphate + phosphate  (intracellular)
   Genes: gapA [XNC1_2510]

5. D-glyceraldehyde 3-phosphate:NADP+ oxidoreductase (MNXR6972_i), EC 1.2.1.9
   H2O + NADP(+) + D-glyceraldehyde 3-phosphate <-> 2 H(+) + 3-phospho-D-glycerate + NADPH  (intracellular)
   Genes: MetaCyc_GHY4_3016_MONOMER

6. 2-Phospho-D-glycerate 2,3-phosphomutase (MNXR4195_i), EC 5.4.2.1, 5.4.2.4
   3-phospho-D-glycerate <-> 2-phospho-D-glycerate  (intracellular)
   Genes: gpmB [XNC1_0687] or gpmA [XNC1_1425] or MetaCyc_GHY4_695_MONOMER or MetaCyc_GHY4_1433_MONOMER

7. 2-phospho-D-glycerate hydro-lyase (phosphoenolpyruvate-forming) (MNXR1898_i), EC 4.2.1.11
   H2O + phosphoenolpyruvate <-> 2-phospho-D-glycerate  (intracellular)
   Genes: eno [XNC1_0878] or MetaCyc_GHY4_884_MONOMER

8. ATP:3-phospho-D-glycerate 1-phosphotransferase (MNXR4189_i), EC 2.7.2.3
   3-phosphonato-D-glyceroyl phosphate(4-) + ADP <-> 3-phospho-D-glycerate + ATP  (intracellular)
   Genes: pgk [XNC1_3026] or MetaCyc_GHY4_3015_MONOMER

9. D-glyceraldehyde-3-phosphate:ferredoxin oxidoreductase (MNXR8399_i), EC 1.2.7.5, 1.2.7.6
   2 H(+) + 3-phospho-D-glycerate + 2 reduced ferredoxin <-> 2 oxidized ferredoxin + H2O + D-glyceraldehyde 3-phosphate  (intracellular)

10. pyruvate:ferredoxin 2-oxidoreductase (CoA-acetylating) (MNXR56605_i), EC 1.2.7.-, 1.2.7.1
   H(+) + CO(2) + reduced ferredoxin + acetyl-CoA(4-) <-> CoA + oxidized ferredoxin + pyruvate  (intracellular)
   Genes: aceE [XNC1_1080] or aceF [XNC1_1081] or lpdA [XNC1_1082] or pflB [XNC1_1557]

11. pyruvate:thiamin diphosphate acetaldehydetransferase (decarboxylating) (MNXR59103_i), EC 1.2.4.1, 2.2.1.6, 4.1.1.1
   H(+) + H(+) + pyruvate + Thiamine diphosphate <-> CO(2) + 2-Hydroxyethyl-ThPP  (intracellular)
   Genes: aceE [XNC1_1080] or ilvG [XNC1_0368] or ilvM [XNC1_0369] or ilvI [XNC1_1045] or ilvN [XNC1_1046] or XNC1_RS15050 [XNC1_3581] or aceF [XNC1_1081] or lpdA [XNC1_1082] or MetaCyc_GHY4_1084_MONOMER or MetaCyc_GHY4_1763_MONOMER

12. R03270 (MNXR59470_i), EC 1.2.4.1
   H(+) + [Dihydrolipoyllysine-residue acetyltransferase] S-acetyldihydrolipoyllysine + Thiamine diphosphate <-> 2-Hydroxyethyl-ThPP + Enzyme N6-(lipoyl)lysine  (intracellular)
   Genes: aceE [XNC1_1080] or aceF [XNC1_1081] or lpdA [XNC1_1082]

13. enzyme N6-(dihydrolipoyl)lysine:NAD+ oxidoreductase (MNXR60456_i), EC 1.8.1.4
   H(+) + NADH(2-) + Enzyme N6-(lipoyl)lysine <-> dihydrolipoylprotein + NAD(+)  (intracellular)
   Genes: lpdA [XNC1_1082] or sucA [XNC1_1409] or odhB [XNC1_1410] or XNC1_RS07530 [XNC1_1758] or aceE [XNC1_1080] or aceF [XNC1_1081]

14. acetyl-CoA:enzyme N6-(dihydrolipoyl)lysine S-acetyltransferase (MNXR15075_i), EC 2.3.1.12
   dihydrolipoylprotein + acetyl-CoA(4-) <-> CoA + [Dihydrolipoyllysine-residue acetyltransferase] S-acetyldihydrolipoyllysine  (intracellular)
   Genes: aceF [XNC1_1081] or aceE [XNC1_1080] or lpdA [XNC1_1082]

15. ethanol:NAD+ oxidoreductase (MNXR648_i), EC 1.1.1.1, 1.1.1.6, 1.1.1.71, 1.1.1.78
   H(+) + NADH(2-) + acetaldehyde <-> ethanol + NAD(+)  (intracellular)
   Genes: yiaY [XNC1_1507] or XNC1_RS08680 [XNC1_2054] or adhE [XNC1_2481] or MetaCyc_GHY4_2055_MONOMER or MetaCyc_GHY4_2476_MONOMER

16. Ethanol:NADP+ oxidoreductase (MNXR649_i), EC 1.1.1.1, 1.1.1.184, 1.1.1.191, 1.1.1.2, 1.1.1.21, 1.1.1.215, 1.1.1.263, 1.1.1.265, 1.1.1.283, 1.1.1.71, 1.1.1.72, 1.1.1.79, 1.1.1.91
   H(+) + NADPH + acetaldehyde <-> ethanol + NADP(+)  (intracellular)
   Genes: yiaY [XNC1_1507] or XNC1_RS08680 [XNC1_2054] or adhE [XNC1_2481]

17. ethanol:cytochrome c oxidoreductase (MNXR59803_i), EC 1.1.2.8
   2 H(+) + 2 ferrocytochrome c + acetaldehyde <-> 2 ferricytochrome c + ethanol  (intracellular)
   Genes: yiaY [XNC1_1507] or XNC1_RS08680 [XNC1_2054] or adhE [XNC1_2481]

18. ethanol:cytochrome c oxidoreductase (MNXR61040_i), EC 1.1.2.7
   2 H(+) + 2 a reduced cytochrome cL + acetaldehyde <-> ethanol + 2 Cytochrome cL  (intracellular)
   Genes: yiaY [XNC1_1507] or XNC1_RS08680 [XNC1_2054] or adhE [XNC1_2481]

19. (S)-Lactate:NAD+ oxidoreductase (MNXR3215_i), EC 1.1.1.27
   H(+) + NADH(2-) + pyruvate <-> (S)-lactate + NAD(+)  (intracellular)
   Genes: lldD [XNC1_1644] or MetaCyc_GHY4_489_MONOMER

20. Acetaldehyde:NAD+ oxidoreductase (MNXR657_i), EC 1.17.1.4, 1.2.1.18, 1.2.1.19, 1.2.1.21, 1.2.1.22, 1.2.1.24, 1.2.1.28, 1.2.1.3, 1.2.1.31, 1.2.1.32, 1.2.1.36, 1.2.1.39, 1.2.1.41, 1.2.1.46, 1.2.1.47, 1.2.1.48, 1.2.1.5, 1.2.1.69, 1.2.1.8, 1.5.1.12
   H2O + acetaldehyde + NAD(+) <-> 2 H(+) + NADH(2-) + acetate  (intracellular)
   Genes: MetaCyc_GHY4_2268_MONOMER or MetaCyc_GHY4_4582_MONOMER

21. Acetate:CoA ligase (AMP-forming) (MNXR453_i), EC 6.2.1.1
   diphosphate(3-) + AMP + acetyl-CoA(4-) <-> CoA + acetate + ATP  (intracellular)
   Genes: acs [XNC1_0052] or MetaCyc_GHY4_1226_MONOMER

22. Acetate:CoA ligase (ADP-forming) (MNXR9724_i), EC 6.2.1.13
   CoA + acetate + ATP <-> acetyl-CoA(4-) + ADP + phosphate  (intracellular)
   Genes: acs [XNC1_0052] or MetaCyc_GHY4_1226_MONOMER

23. ATP:oxaloacetate carboxy-lyase (transphosphorylating;phosphoenolpyruvate-forming) (MNXR4383_i), EC 4.1.1.49
   CO(2) + ADP + phosphoenolpyruvate <-> ATP + oxaloacetate  (intracellular)
   Genes: pckA [XNC1_4596] or ppc [XNC1_0229] or MetaCyc_GHY4_4564_MONOMER

24. GTP:oxaloacetate carboxy-lyase (adding GTP;phosphoenolpyruvate-forming) (MNXR55831_i), EC 4.1.1.32
   H(+) + oxaloacetate + GTP <-> CO(2) + GDP(2-) + phosphoenolpyruvate  (intracellular)
   Genes: ppc [XNC1_0229] or pckA [XNC1_4596]

25. ITP:oxaloacetate carboxy-lyase (adding ITP; phosphoenolpyruvate-forming) (MNXR57656_i), EC 4.1.1.32, 4.1.1.49
   H(+) + CO(2) + phosphoenolpyruvate + IDP <-> ITP(3-) + oxaloacetate  (intracellular)
   Genes: ppc [XNC1_0229] or pckA [XNC1_4596]

26. ATP:pyruvate 2-O-phosphotransferase (MNXR4545_i), EC 2.7.1.40
   pyruvate + ATP <-> H(+) + ADP + phosphoenolpyruvate  (intracellular)
   Genes: pykF [XNC1_1869] or pyk [XNC1_2171] or ndk [XNC1_3311] or ppsA [XNC1_1861] or MetaCyc_GHY4_1872_MONOMER or MetaCyc_GHY4_2171_MONOMER

27. ATP:D-fructose-6-phosphate 1-phosphotransferase (MNXR39694_i), EC 2.7.1.11
   H(+) + D-fructofuranose 1,6-bisphosphate(4-) + ADP <-> ATP + beta-D-fructofuranose 6-phosphate(2-)  (intracellular)
   Genes: pfkA [XNC1_0100] or fbp [XNC1_0482] or MetaCyc_GHY4_100_MONOMER

28. D-Fructose-1,6-bisphosphate 1-phosphohydrolase (MNXR39683_i), EC 3.1.3.11
   H2O + D-fructofuranose 1,6-bisphosphate(4-) <-> beta-D-fructofuranose 6-phosphate(2-) + phosphate  (intracellular)
   Genes: fbp [XNC1_0482] or pfkA [XNC1_0100] or MetaCyc_GHY4_486_MONOMER

29. alpha-D-Glucose 6-phosphate ketol-isomerase (MNXR35757_i), EC 5.3.1.9
   beta-D-fructofuranose 6-phosphate(2-) <-> alpha-D-glucose 6-phosphate(2-)  (intracellular)
   Genes: pgi [XNC1_3940] or MetaCyc_GHY4_3914_MONOMER

30. Protein-N(pai)-phosphohistidine:sugar N(pai)-phosphotransferase (MNXR15133_i), EC 2.7.1.69
   2 H(+) + alpha-D-glucose 6-phosphate(2-) + Protein histidine <-> D-glucopyranose + Protein N(pi)-phospho-L-histidine  (intracellular)
   Genes: crr [XNC1_3216]

31. Protein-N(pai)-phosphohistidine:sugar N(pai)-phosphotransferase (MNXR15929_i), EC 2.7.1.69
   2 H(+) + arbutin 6-phosphate + Protein histidine <-> hydroquinone O-beta-D-glucopyranoside + Protein N(pi)-phospho-L-histidine  (intracellular)
   Genes: crr [XNC1_3216]

32. Protein-N(pai)-phosphohistidine:sugar N(pai)-phosphotransferase (MNXR59641_i), EC 2.7.1.69
   2 H(+) + salicin-6-phosphate + Protein histidine <-> salicin + Protein N(pi)-phospho-L-histidine  (intracellular)
   Genes: crr [XNC1_3216]

33. alpha-D-Glucose 1-phosphate 1,6-phosphomutase (MNXR34277_i), EC 5.4.2.10, 5.4.2.2, 5.4.2.5, 5.4.2.6, 5.4.2.8
   alpha-D-glucose 6-phosphate(2-) <-> alpha-D-glucose 1-phosphate(2-)  (intracellular)
   Genes: pgm [XNC1_1387] or MetaCyc_GHY4_1393_MONOMER

34. alpha-D-Glucose 6-phosphate ketol-isomerase (MNXR6501_i), EC 5.1.3.15, 5.3.1.9
   alpha-D-glucose 6-phosphate(2-) <-> beta-D-glucose 6-phosphate(2-)  (intracellular)
   Genes: pgi [XNC1_3940] or XNC1_RS10505 [XNC1_2511]

35. D-glucose-6-phosphate aldose-ketose-isomerase (MNXR31472_i), EC 5.3.1.9
   beta-D-fructofuranose 6-phosphate(2-) <-> beta-D-glucose 6-phosphate(2-)  (intracellular)
   Genes: pgi [XNC1_3940] or MetaCyc_GHY4_3914_MONOMER

36. ATP:beta-D-glucose 6-phosphotransferase (MNXR5673_i), EC 2.7.1.1, 2.7.1.2
   H(+) + beta-D-glucose 6-phosphate(2-) + ADP <-> beta-D-glucose + ATP  (intracellular)
   Genes: glk [XNC1_3909] or MetaCyc_GHY4_3883_MONOMER

37. Polyphosphate:D-glucose 6-phosphotransferase (MNXR14975_i), EC 2.7.1.63
   beta-D-glucose + an oligophosphate <-> an oligophosphate + beta-D-glucose 6-phosphate(2-)  (intracellular)
   Genes: glk [XNC1_3909]

38. Polyphosphate:D-glucose 6-phosphotransferase (MNXR14977_i), EC 2.7.1.63
   an oligophosphate + alpha-D-glucose <-> an oligophosphate + alpha-D-glucose 6-phosphate(2-)  (intracellular)
   Genes: glk [XNC1_3909]

39. ATP:alpha-D-glucose 6-phosphotransferase (MNXR14890_i), EC 2.7.1.1, 2.7.1.2
   H(+) + alpha-D-glucose 6-phosphate(2-) + ADP <-> ATP + alpha-D-glucose  (intracellular)
   Genes: glk [XNC1_3909]

40. alpha-D-Glucose 6-phosphate phosphohydrolase (MNXR14892_i), EC 3.1.3.9
   H2O + alpha-D-glucose 6-phosphate(2-) <-> phosphate + alpha-D-glucose  (intracellular)
   Genes: glk [XNC1_3909]

41. ADP:D-glucose 6-phosphotransferase (MNXR18584_i), EC 2.7.1.147
   H(+) + AMP + alpha-D-glucose 6-phosphate(2-) <-> ADP + alpha-D-glucose  (intracellular)
   Genes: glk [XNC1_3909]

42. D-glucose 1-epimerase (MNXR6549_i), EC 5.1.3.3
   beta-D-glucose <-> alpha-D-glucose  (intracellular)

43. ADP:D-glucose 6-phosphotransferase (MNXR18585_i), EC 2.7.1.147
   H(+) + AMP + beta-D-glucose 6-phosphate(2-) <-> beta-D-glucose + ADP  (intracellular)
   Genes: glk [XNC1_3909]

44. ADP:D-fructose-6-phosphate 1-phosphotransferase (MNXR39702_i), EC 2.7.1.146
   H(+) + AMP + D-fructofuranose 1,6-bisphosphate(4-) <-> ADP + beta-D-fructofuranose 6-phosphate(2-)  (intracellular)
   Genes: pfkA [XNC1_0100] or fbp [XNC1_0482]